AGORA2 Blautia torques ERR2230104: Glycerophospholipid metabolism (part 2 of 2)
Organism: Blautia torques ERR2230104
155 reactions and 14 genes.

80. anteisoheptadecanoyl-CDPdiacylglycerol-serine O-phosphatidyltransferase (PSSAAI17), EC 2.7.8.8
   CDP-1,2-dianteisoheptadecanoylglycerol (14-methyl-hexadecanoyl, anteiso-C17) + L-serine => CMP + proton + Phosphatidylserine (14-methyl-hexadecanoyl, anteiso-C17)  (cytosol)
   MetaNetX MNXR28684

81. anteisoheptadecanoyl-phosphatidylserine decarboxylase (PSDAI17), EC 4.1.1.65
   proton + Phosphatidylserine (14-methyl-hexadecanoyl, anteiso-C17) => Carbon dioxide + Phosphatidylethanolamine (14-methyl-hexadecanoyl, anteiso-C17)  (cytosol)
   MetaNetX MNXR28690

82. isotetradecanoyl-glycerol-3-phosphate O-acyltransferase (G3PATI14), EC 2.3.1.15
   Glycerol 3-phosphate + proton + fa1coa,Iso-C14:0 CoA Isotetradecanoyl-CoA => 1-isotetradecanoyl-sn-glycerol 3-phosphate (12-methyl-tridecanoyl, iso-C14) + Coenzyme A  (cytosol)
   Genes: ERR2230104.contigs.RAST.CDS.1909 and ERR2230104.contigs.RAST.CDS.1900
   MetaNetX MNXR28664

83. isotetradecanoyl-1-acylglycerol-3-phosphate O-acyltransferase (ACOAAGPATI14), EC 2.3.1.51
   1-isotetradecanoyl-sn-glycerol 3-phosphate (12-methyl-tridecanoyl, iso-C14) + fa1coa,Iso-C14:0 CoA Isotetradecanoyl-CoA => Coenzyme A + proton + 1,2-diisotetradecanoyl-sn-glycerol 3-phosphate (12-methyl-tridecanoyl, iso-C14)  (cytosol)
   Genes: ERR2230104.contigs.RAST.CDS.272 or ERR2230104.contigs.RAST.CDS.391
   MetaNetX MNXR28673

84. isotetradecanoyl-phosphatidate cytidylyltransferase (DASYNI14), EC 2.7.7.41
   CTP + proton + 1,2-diisotetradecanoyl-sn-glycerol 3-phosphate (12-methyl-tridecanoyl, iso-C14) => CDP-1,2-diisotetradecanoylglycerol (12-methyl-tridecanoyl, iso-C14) + Diphosphate  (cytosol)
   Genes: ERR2230104.contigs.RAST.CDS.189
   MetaNetX MNXR80503

85. isotetradecanoyl-CDPdiacylglycerolsn-glycerol-3-phosphate 3-phosphatidyltransferase (PGSAI14), EC 2.7.8.5
   CDP-1,2-diisotetradecanoylglycerol (12-methyl-tridecanoyl, iso-C14) + Glycerol 3-phosphate => CMP + proton + Phosphatidylglycerophosphate (12-methyltridecanoyl, iso-C14)  (cytosol)
   Genes: ERR2230104.contigs.RAST.CDS.1928
   MetaNetX MNXR28718

86. isotetradecanoyl-Phosphatidylglycerophosphate phosphohydrolase (PGPPI14), EC 3.1.3.27
   Water + Phosphatidylglycerophosphate (12-methyltridecanoyl, iso-C14) => Phosphatidylglycerol (12-methyltridecanoyl, iso-C14) + hydrogenphosphate  (cytosol)
   Genes: ERR2230104.contigs.RAST.CDS.1369
   MetaNetX MNXR28724

87. isopentadecanoyl-glycerol-3-phosphate O-acyltransferase (G3PATI15), EC 2.3.1.15
   Glycerol 3-phosphate + proton + fa3coa,Iso-C15:0 CoA Isopentadecanoyl-CoA => 1-isopentadecanoyl-sn-glycerol 3-phosphate (13-methyl-tetradecanoyl, iso-C15) + Coenzyme A  (cytosol)
   Genes: ERR2230104.contigs.RAST.CDS.1900 and ERR2230104.contigs.RAST.CDS.1909
   MetaNetX MNXR28665

88. isopentadecanoyl-1-acylglycerol-3-phosphate O-acyltransferase (ACOAAGPATI15), EC 2.3.1.51
   1-isopentadecanoyl-sn-glycerol 3-phosphate (13-methyl-tetradecanoyl, iso-C15) + fa3coa,Iso-C15:0 CoA Isopentadecanoyl-CoA => Coenzyme A + proton + 1,2-diisopentadecanoyl-sn-glycerol 3-phosphate (13-methyl-tetradecanoyl, iso-C15)  (cytosol)
   Genes: ERR2230104.contigs.RAST.CDS.272 or ERR2230104.contigs.RAST.CDS.391
   MetaNetX MNXR28674

89. isopentadecanoyl-phosphatidate cytidylyltransferase (DASYNI15), EC 2.7.7.41
   CTP + proton + 1,2-diisopentadecanoyl-sn-glycerol 3-phosphate (13-methyl-tetradecanoyl, iso-C15) => CDP-1,2-diisopentadecanoylglycerol (13-methyl-tetradecanoyl, iso-C15) + Diphosphate  (cytosol)
   Genes: ERR2230104.contigs.RAST.CDS.189
   MetaNetX MNXR80504

90. isopentadecanoyl-CDPdiacylglycerolsn-glycerol-3-phosphate 3-phosphatidyltransferase (PGSAI15), EC 2.7.8.5
   CDP-1,2-diisopentadecanoylglycerol (13-methyl-tetradecanoyl, iso-C15) + Glycerol 3-phosphate => CMP + proton + Phosphatidylglycerophosphate (13-methyltetradecanoyl, iso-C15)  (cytosol)
   Genes: ERR2230104.contigs.RAST.CDS.1928
   MetaNetX MNXR28719

91. isopentadecanoyl-Phosphatidylglycerophosphate phosphohydrolase (PGPPI15), EC 3.1.3.27
   Water + Phosphatidylglycerophosphate (13-methyltetradecanoyl, iso-C15) => Phosphatidylglycerol (13-methyltetradecanoyl, iso-C15) + hydrogenphosphate  (cytosol)
   Genes: ERR2230104.contigs.RAST.CDS.1369
   MetaNetX MNXR28725

92. isohexadecanoyl-glycerol-3-phosphate O-acyltransferase (G3PATI16), EC 2.3.1.15
   Glycerol 3-phosphate + proton + fa6coa,Iso-C16:0 CoA Isohexadecanoyl-CoA => 1-isohexadecanoyl-sn-glycerol 3-phosphate (14-methyl-pentadecanoyl, iso-C16) + Coenzyme A  (cytosol)
   Genes: ERR2230104.contigs.RAST.CDS.1909 and ERR2230104.contigs.RAST.CDS.1900
   MetaNetX MNXR28667

93. isohexadecanoyl-1-acylglycerol-3-phosphate O-acyltransferase (ACOAAGPATI16), EC 2.3.1.51
   1-isohexadecanoyl-sn-glycerol 3-phosphate (14-methyl-pentadecanoyl, iso-C16) + fa6coa,Iso-C16:0 CoA Isohexadecanoyl-CoA => Coenzyme A + proton + 1,2-diisohexadecanoyl-sn-glycerol 3-phosphate (14-methyl-pentadecanoyl, iso-C16)  (cytosol)
   Genes: ERR2230104.contigs.RAST.CDS.391 or ERR2230104.contigs.RAST.CDS.272
   MetaNetX MNXR28676

94. isohexadecanoyl-phosphatidate cytidylyltransferase (DASYNI16), EC 2.7.7.41
   CTP + proton + 1,2-diisohexadecanoyl-sn-glycerol 3-phosphate (14-methyl-pentadecanoyl, iso-C16) => CDP-1,2-diisohexadecanoylglycerol (14-methyl-pentadecanoyl, iso-C16) + Diphosphate  (cytosol)
   Genes: ERR2230104.contigs.RAST.CDS.189
   MetaNetX MNXR80506

95. isohexadecanoyl-CDPdiacylglycerolsn-glycerol-3-phosphate 3-phosphatidyltransferase (PGSAI16), EC 2.7.8.5
   CDP-1,2-diisohexadecanoylglycerol (14-methyl-pentadecanoyl, iso-C16) + Glycerol 3-phosphate => CMP + proton + Phosphatidylglycerophosphate (14-methylpentadecanoyl, iso-C16)  (cytosol)
   Genes: ERR2230104.contigs.RAST.CDS.1928
   MetaNetX MNXR28721

96. isohexadecanoyl-Phosphatidylglycerophosphate phosphohydrolase (PGPPI16), EC 3.1.3.27
   Water + Phosphatidylglycerophosphate (14-methylpentadecanoyl, iso-C16) => Phosphatidylglycerol (14-methylpentadecanoyl, iso-C16) + hydrogenphosphate  (cytosol)
   Genes: ERR2230104.contigs.RAST.CDS.1369
   MetaNetX MNXR28727

97. isoheptadecanoyl-glycerol-3-phosphate O-acyltransferase (G3PATI17), EC 2.3.1.15
   Glycerol 3-phosphate + fa11coa, Iso-C17:0 CoA Isoheptadecanoyl-CoA => 1-isoheptadecanoyl-sn-glycerol 3-phosphate (15-methyl-hexadecanoyl, iso-C17) + Coenzyme A  (cytosol)
   Genes: ERR2230104.contigs.RAST.CDS.1909 and ERR2230104.contigs.RAST.CDS.1900
   MetaNetX MNXR28662

98. isoheptadecanoyl-1-acylglycerol-3-phosphate O-acyltransferase (ACOAAGPATI17), EC 2.3.1.51
   1-isoheptadecanoyl-sn-glycerol 3-phosphate (15-methyl-hexadecanoyl, iso-C17) + fa11coa, Iso-C17:0 CoA Isoheptadecanoyl-CoA => Coenzyme A + 1,2-diisoheptadecanoyl-sn-glycerol 3-phosphate (15-methyl-hexadecanoyl, iso-C17)  (cytosol)
   Genes: ERR2230104.contigs.RAST.CDS.272 or ERR2230104.contigs.RAST.CDS.391
   MetaNetX MNXR28672

99. isoheptadecanoyl-phosphatidate cytidylyltransferase (DASYNI17), EC 2.7.7.41
   CTP + proton + 1,2-diisoheptadecanoyl-sn-glycerol 3-phosphate (15-methyl-hexadecanoyl, iso-C17) => CDP-1,2-diisoheptadecanoylglycerol (15-methyl-hexadecanoyl, iso-C17) + Diphosphate  (cytosol)
   Genes: ERR2230104.contigs.RAST.CDS.189
   MetaNetX MNXR80501

100. isoheptadecanoyl-CDPdiacylglycerolsn-glycerol-3-phosphate 3-phosphatidyltransferase (PGSAI17), EC 2.7.8.5
   CDP-1,2-diisoheptadecanoylglycerol (15-methyl-hexadecanoyl, iso-C17) + Glycerol 3-phosphate => CMP + proton + Phosphatidylglycerophosphate (15-methyl-hexadecanoyl, iso-C17)  (cytosol)
   Genes: ERR2230104.contigs.RAST.CDS.1928
   MetaNetX MNXR28716

101. isoheptadecanoyl-Phosphatidylglycerophosphate phosphohydrolase (PGPPI17), EC 3.1.3.27
   Water + Phosphatidylglycerophosphate (15-methyl-hexadecanoyl, iso-C17) => Phosphatidylglycerol (15-methyl-hexadecanoyl, iso-C17) + hydrogenphosphate  (cytosol)
   Genes: ERR2230104.contigs.RAST.CDS.1369
   MetaNetX MNXR28722

102. isoheptadecanoyl-CDPdiacylglycerol-serine O-phosphatidyltransferase (PSSAI17), EC 2.7.8.8
   CDP-1,2-diisoheptadecanoylglycerol (15-methyl-hexadecanoyl, iso-C17) + L-serine => CMP + proton + Phosphatidylserine (15-methyl-hexadecanoyl, iso-C17)  (cytosol)
   MetaNetX MNXR28683

103. isoheptadecanoyl-phosphatidylserine decarboxylase (PSDI17), EC 4.1.1.65
   proton + Phosphatidylserine (15-methyl-hexadecanoyl, iso-C17) => Carbon dioxide + Phosphatidylethanolamine (15-methyl-hexadecanoyl, iso-C17)  (cytosol)
   MetaNetX MNXR28689

104. glycerol-3-phosphate cytidylyltransferase (G3PCT), EC 2.7.7.39
   CTP + Glycerol 3-phosphate + proton => CDPglycerol + Diphosphate  (cytosol)
   MetaNetX MNXR99874

105. Glycerol-3-Phosphate Dehydrogenase (NAD) (G3PD1), EC 1.1.1.94
   Glycerol 3-phosphate + Nicotinamide adenine dinucleotide <=> Dihydroxyacetone phosphate + proton + Nicotinamide adenine dinucleotide - reduced  (cytosol)
   Genes: ERR2230104.contigs.RAST.CDS.1910
   MetaNetX MNXR2438

106. Alkaline Phosphatase (ALKP), EC 3.1.3.1
   Dihydroxyacetone phosphate + Water => glycerone + hydrogenphosphate  (cytosol)
   Genes: ERR2230104.contigs.RAST.CDS.1499
   MetaNetX MNXR662

107. glycerol-3-phosphate dehydrogenase (NADP) (G3PD2), EC 1.1.1.94
   Glycerol 3-phosphate + Nicotinamide adenine dinucleotide phosphate => Dihydroxyacetone phosphate + proton + Nicotinamide adenine dinucleotide phosphate - reduced  (cytosol)
   Genes: ERR2230104.contigs.RAST.CDS.1910
   Rhea 11099; KEGG R00844; MetaNetX MNXR99877

108. diacylglycerol kinase (n-C12:0) (DAGK120), EC 2.7.1.107
   1,2-Diacyl-sn-glycerol (didodecanoyl, n-C12:0) + ATP => ADP + proton + 1,2-didodecanoyl-sn-glycerol 3-phosphate  (cytosol)
   Genes: ERR2230104.contigs.RAST.CDS.1274
   MetaNetX MNXR94179

109. diacylglycerol kinase (n-C14:0) (DAGK140), EC 2.7.1.107
   1,2-Diacyl-sn-glycerol (ditetradecanoyl, n-C14:0) + ATP => ADP + proton + 1,2-ditetradecanoyl-sn-glycerol 3-phosphate  (cytosol)
   Genes: ERR2230104.contigs.RAST.CDS.1274
   MetaNetX MNXR94180

110. diacylglycerol kinase (n-C14:1) (DAGK141), EC 2.7.1.107
   1,2-Diacyl-sn-glycerol (ditetradec-7-enoyl, n-C14:1) + ATP => ADP + proton + 1,2-ditetradec-7-enoyl-sn-glycerol 3-phosphate  (cytosol)
   Genes: ERR2230104.contigs.RAST.CDS.1274
   MetaNetX MNXR94181

111. diacylglycerol kinase (n-C16:0) (DAGK160), EC 2.7.1.107
   1,2-Diacyl-sn-glycerol (dihexadecanoyl, n-C16:0) + ATP => ADP + proton + 1,2-dihexadecanoyl-sn-glycerol 3-phosphate  (cytosol)
   Genes: ERR2230104.contigs.RAST.CDS.1274
   MetaNetX MNXR82117

112. diacylglycerol kinase (n-C16:1) (DAGK161), EC 2.7.1.107
   1,2-Diacyl-sn-glycerol (dihexadec-9-enoyl, n-C16:1) + ATP => ADP + proton + 1,2-dihexadec-9-enoyl-sn-glycerol 3-phosphate  (cytosol)
   Genes: ERR2230104.contigs.RAST.CDS.1274
   MetaNetX MNXR94182

113. diacylglycerol kinase (n-C18:0) (DAGK180), EC 2.7.1.107
   1,2-Diacyl-sn-glycerol (dioctadecanoyl, n-C18:0) + ATP => ADP + proton + 1,2-dioctadecanoyl-sn-glycerol 3-phosphate  (cytosol)
   Genes: ERR2230104.contigs.RAST.CDS.1274
   MetaNetX MNXR94183

114. diacylglycerol kinase (n-C18:1) (DAGK181), EC 2.7.1.107
   1,2-Diacyl-sn-glycerol (dioctadec-11-enoyl, n-C18:1) + ATP => ADP + proton + 1,2-dioctadec-11-enoyl-sn-glycerol 3-phosphate  (cytosol)
   Genes: ERR2230104.contigs.RAST.CDS.1274
   MetaNetX MNXR94184

115. anteisoheptadecanoyl-Diacylglycerol kinase (IAHDGK), EC 2.7.1.107
   1,2-Dianteisoheptadecanoyl-sn-glycerol + ATP => ADP + proton + 1,2-dianteisoheptadecanoyl-sn-glycerol 3-phosphate (14-methyl-hexadecanoyl, anteiso-C17)  (cytosol)
   Genes: ERR2230104.contigs.RAST.CDS.1274
   MetaNetX MNXR28711

116. anteisopentadecanoyl-Diacylglycerol kinase (IAPDGK), EC 2.7.1.107
   1,2-Dianteisopentadecanoyl-sn-glycerol + ATP => ADP + proton + 1,2-dianteisopentadecanoyl-sn-glycerol 3-phosphate (12-methyl-tetradecanoyl, anteiso-C15)  (cytosol)
   Genes: ERR2230104.contigs.RAST.CDS.1274
   MetaNetX MNXR28714

117. isoheptadecanoyl-Diacylglycerol kinase (IHDGK), EC 2.7.1.107
   1,2-Diisoheptadecanoyl-sn-glycerol + ATP => ADP + proton + 1,2-diisoheptadecanoyl-sn-glycerol 3-phosphate (15-methyl-hexadecanoyl, iso-C17)  (cytosol)
   Genes: ERR2230104.contigs.RAST.CDS.1274
   MetaNetX MNXR28710

118. isohexadecanoyl-Diacylglycerol kinase (IHXDGK), EC 2.7.1.107
   1,2-Diisohexadecanoyl-sn-glycerol + ATP => ADP + proton + 1,2-diisohexadecanoyl-sn-glycerol 3-phosphate (14-methyl-pentadecanoyl, iso-C16)  (cytosol)
   Genes: ERR2230104.contigs.RAST.CDS.1274
   MetaNetX MNXR28715

119. isopentadecanoyl-Diacylglycerol kinase (IPDGK), EC 2.7.1.107
   1,2-Diisopentadecanoyl-sn-glycerol + ATP => ADP + proton + 1,2-diisopentadecanoyl-sn-glycerol 3-phosphate (13-methyl-tetradecanoyl, iso-C15)  (cytosol)
   Genes: ERR2230104.contigs.RAST.CDS.1274
   MetaNetX MNXR28713

120. isotetradecanoyl-Diacylglycerol kinase (ITDGK), EC 2.7.1.107
   1,2-Diisotetradecanoyl-sn-glycerol + ATP => ADP + proton + 1,2-diisotetradecanoyl-sn-glycerol 3-phosphate (12-methyl-tridecanoyl, iso-C14)  (cytosol)
   Genes: ERR2230104.contigs.RAST.CDS.1274
   MetaNetX MNXR28712

121. Lysophospholipase L1 (2-acylglycerophosphoethanolamine, n-C12:0) (LPLIPAL1E120), EC 3.1.1.5
   1-Acyl-sn-glycero-3-phosphoethanolamine (n-C12:0) + Water => laurate + sn-Glycero-3-phosphoethanolamine + proton  (cytosol)
   Genes: ERR2230104.contigs.RAST.CDS.1780
   MetaNetX MNXR94194

122. Lysophospholipase L1 (2-acylglycerophosphoethanolamine, n-C14:0) (LPLIPAL1E140), EC 3.1.1.5
   1-Acyl-sn-glycero-3-phosphoethanolamine (n-C14:0) + Water => sn-Glycero-3-phosphoethanolamine + proton + tetradecanoate (n-C14:0)  (cytosol)
   Genes: ERR2230104.contigs.RAST.CDS.1780
   MetaNetX MNXR3277

123. Lysophospholipase L1 (2-acylglycerophosphoethanolamine, n-C14:1) (LPLIPAL1E141), EC 3.1.1.5
   1-Acyl-sn-glycero-3-phosphoethanolamine (n-C14:1) + Water => sn-Glycero-3-phosphoethanolamine + proton + tetradecenoate (n-C14:1)  (cytosol)
   Genes: ERR2230104.contigs.RAST.CDS.1780
   MetaNetX MNXR94195

124. Lysophospholipase L1 (2-acylglycerophosphoethanolamine, n-C16:0) (LPLIPAL1E160), EC 3.1.1.5
   1-Acyl-sn-glycero-3-phosphoethanolamine (n-C16:0) + Water => sn-Glycero-3-phosphoethanolamine + proton + Hexadecanoate (n-C16:0)  (cytosol)
   Genes: ERR2230104.contigs.RAST.CDS.1780
   MetaNetX MNXR3279

125. Lysophospholipase L1 (2-acylglycerophosphoethanolamine, n-C16:1) (LPLIPAL1E161), EC 3.1.1.5
   1-Acyl-sn-glycero-3-phosphoethanolamine (n-C16:1) + Water => sn-Glycero-3-phosphoethanolamine + proton + Hexadecenoate (n-C16:1)  (cytosol)
   Genes: ERR2230104.contigs.RAST.CDS.1780
   MetaNetX MNXR94196

126. Lysophospholipase L1 (2-acylglycerophosphoethanolamine, n-C18:0) (LPLIPAL1E180), EC 3.1.1.5
   1-Acyl-sn-glycero-3-phosphoethanolamine (n-C18:0) + Water => sn-Glycero-3-phosphoethanolamine + proton + octadecanoate (n-C18:0)  (cytosol)
   Genes: ERR2230104.contigs.RAST.CDS.1780
   MetaNetX MNXR80382

127. Lysophospholipase L1 (2-acylglycerophosphoethanolamine, n-C18:1) (LPLIPAL1E181), EC 3.1.1.5
   1-Acyl-sn-glycero-3-phosphoethanolamine (n-C18:1) + Water => sn-Glycero-3-phosphoethanolamine + proton + octadecenoate (n-C18:1)  (cytosol)
   Genes: ERR2230104.contigs.RAST.CDS.1780
   MetaNetX MNXR80383

128. Lysophospholipase L1 (2-acylglycerophosphoglycerol, n-C12:0) (LPLIPAL1G120), EC 3.1.1.5
   1-Acyl-sn-glycero-3-phosphoglycerol (n-C12:0) + Water => laurate + Glycerophosphoglycerol + proton  (cytosol)
   Genes: ERR2230104.contigs.RAST.CDS.1780
   MetaNetX MNXR94197

129. Lysophospholipase L1 (2-acylglycerophosphoglycerol, n-C14:0) (LPLIPAL1G140), EC 3.1.1.5
   1-Acyl-sn-glycero-3-phosphoglycerol (n-C14:0) + Water => Glycerophosphoglycerol + proton + tetradecanoate (n-C14:0)  (cytosol)
   Genes: ERR2230104.contigs.RAST.CDS.1780
   MetaNetX MNXR94198

130. Lysophospholipase L1 (2-acylglycerophosphoglycerol, n-C14:1) (LPLIPAL1G141), EC 3.1.1.5
   1-Acyl-sn-glycero-3-phosphoglycerol (n-C14:1) + Water => Glycerophosphoglycerol + proton + tetradecenoate (n-C14:1)  (cytosol)
   Genes: ERR2230104.contigs.RAST.CDS.1780
   MetaNetX MNXR94199

131. Lysophospholipase L1 (2-acylglycerophosphoglycerol, n-C16:0) (LPLIPAL1G160), EC 3.1.1.5
   1-Acyl-sn-glycero-3-phosphoglycerol (n-C16:0) + Water => Glycerophosphoglycerol + proton + Hexadecanoate (n-C16:0)  (cytosol)
   Genes: ERR2230104.contigs.RAST.CDS.1780
   MetaNetX MNXR94200

132. Lysophospholipase L1 (2-acylglycerophosphoglycerol, n-C16:1) (LPLIPAL1G161), EC 3.1.1.5
   1-Acyl-sn-glycero-3-phosphoglycerol (n-C16:1) + Water => Glycerophosphoglycerol + proton + Hexadecenoate (n-C16:1)  (cytosol)
   Genes: ERR2230104.contigs.RAST.CDS.1780
   MetaNetX MNXR94201

133. Lysophospholipase L1 (2-acylglycerophosphoglycerol, n-C18:0) (LPLIPAL1G180), EC 3.1.1.5
   1-Acyl-sn-glycero-3-phosphoglycerol (n-C18:0) + Water => Glycerophosphoglycerol + proton + octadecanoate (n-C18:0)  (cytosol)
   Genes: ERR2230104.contigs.RAST.CDS.1780
   MetaNetX MNXR94202

134. Lysophospholipase L1 (2-acylglycerophosphoglycerol, n-C18:1) (LPLIPAL1G181), EC 3.1.1.5
   1-Acyl-sn-glycero-3-phosphoglycerol (n-C18:1) + Water => Glycerophosphoglycerol + proton + octadecenoate (n-C18:1)  (cytosol)
   Genes: ERR2230104.contigs.RAST.CDS.1780
   MetaNetX MNXR69346

135. Lysophospholipase L2 (2-acylglycerophosphotidate, n-C12:0) (LPLIPAL2A120), EC 3.1.1.5
   2-dodecanoyl-sn-glycerol 3-phosphate + Water => laurate + Glycerol 3-phosphate + 2 proton  (cytosol)
   Genes: ERR2230104.contigs.RAST.CDS.1780
   MetaNetX MNXR69347

136. Lysophospholipase L2 (2-acylglycerophosphotidate, n-C14:0) (LPLIPAL2A140), EC 3.1.1.5
   2-tetradecanoyl-sn-glycerol 3-phosphate + Water => Glycerol 3-phosphate + 2 proton + tetradecanoate (n-C14:0)  (cytosol)
   Genes: ERR2230104.contigs.RAST.CDS.1780
   MetaNetX MNXR69348

137. Lysophospholipase L2 (2-acylglycerophosphotidate, n-C14:1) (LPLIPAL2A141), EC 3.1.1.5
   2-tetradec-7-enoyl-sn-glycerol 3-phosphate + Water => Glycerol 3-phosphate + 2 proton + tetradecenoate (n-C14:1)  (cytosol)
   Genes: ERR2230104.contigs.RAST.CDS.1780
   MetaNetX MNXR69349

138. Lysophospholipase L2 (2-acylglycerophosphotidate, n-C16:0) (LPLIPAL2A160), EC 3.1.1.5
   2-hexadecanoyl-sn-glycerol 3-phosphate + Water => Glycerol 3-phosphate + 2 proton + Hexadecanoate (n-C16:0)  (cytosol)
   Genes: ERR2230104.contigs.RAST.CDS.1780
   MetaNetX MNXR83224

139. Lysophospholipase L2 (2-acylglycerophosphotidate, n-C16:1) (LPLIPAL2A161), EC 3.1.1.5
   2-hexadec-9-enoyl-sn-glycerol 3-phosphate + Water => Glycerol 3-phosphate + 2 proton + Hexadecenoate (n-C16:1)  (cytosol)
   Genes: ERR2230104.contigs.RAST.CDS.1780
   MetaNetX MNXR80385

140. Lysophospholipase L2 (2-acylglycerophosphotidate, n-C18:0) (LPLIPAL2A180), EC 3.1.1.5
   2-octadecanoyl-sn-glycerol 3-phosphate + Water => Glycerol 3-phosphate + 2 proton + octadecanoate (n-C18:0)  (cytosol)
   Genes: ERR2230104.contigs.RAST.CDS.1780
   MetaNetX MNXR83225

141. Lysophospholipase L2 (2-acylglycerophosphotidate, n-C18:1) (LPLIPAL2A181), EC 3.1.1.5
   2-octadec-11-enoyl-sn-glycerol 3-phosphate + Water => Glycerol 3-phosphate + 2 proton + octadecenoate (n-C18:1)  (cytosol)
   Genes: ERR2230104.contigs.RAST.CDS.1780
   MetaNetX MNXR69352

142. Lysophospholipase L2 (2-acylglycerophosphoethanolamine, n-C12:0) (LPLIPAL2E120), EC 3.1.1.5
   2-Acyl-sn-glycero-3-phosphoethanolamine (n-C12:0) + Water => laurate + sn-Glycero-3-phosphoethanolamine + proton  (cytosol)
   Genes: ERR2230104.contigs.RAST.CDS.1780
   MetaNetX MNXR94217

143. Lysophospholipase L2 (2-acylglycerophosphoethanolamine, n-C14:0) (LPLIPAL2E140), EC 3.1.1.5
   2-Acyl-sn-glycero-3-phosphoethanolamine (n-C14:0) + Water => sn-Glycero-3-phosphoethanolamine + proton + tetradecanoate (n-C14:0)  (cytosol)
   Genes: ERR2230104.contigs.RAST.CDS.1780
   MetaNetX MNXR3312

144. Lysophospholipase L2 (2-acylglycerophosphoethanolamine, n-C14:1) (LPLIPAL2E141), EC 3.1.1.5
   2-Acyl-sn-glycero-3-phosphoethanolamine (n-C14:1) + Water => sn-Glycero-3-phosphoethanolamine + proton + tetradecenoate (n-C14:1)  (cytosol)
   Genes: ERR2230104.contigs.RAST.CDS.1780
   MetaNetX MNXR94218

145. Lysophospholipase L2 (2-acylglycerophosphoethanolamine, n-C16:0) (LPLIPAL2E160), EC 3.1.1.5
   2-Acyl-sn-glycero-3-phosphoethanolamine (n-C16:0) + Water => sn-Glycero-3-phosphoethanolamine + proton + Hexadecanoate (n-C16:0)  (cytosol)
   Genes: ERR2230104.contigs.RAST.CDS.1780
   MetaNetX MNXR69370

146. Lysophospholipase L2 (2-acylglycerophosphoethanolamine, n-C16:1) (LPLIPAL2E161), EC 3.1.1.5
   2-Acyl-sn-glycero-3-phosphoethanolamine (n-C16:1) + Water => sn-Glycero-3-phosphoethanolamine + proton + Hexadecenoate (n-C16:1)  (cytosol)
   Genes: ERR2230104.contigs.RAST.CDS.1780
   MetaNetX MNXR94219

147. Lysophospholipase L2 (2-acylglycerophosphoethanolamine, n-C18:0) (LPLIPAL2E180), EC 3.1.1.5
   2-Acyl-sn-glycero-3-phosphoethanolamine (n-C18:0) + Water => sn-Glycero-3-phosphoethanolamine + proton + octadecanoate (n-C18:0)  (cytosol)
   Genes: ERR2230104.contigs.RAST.CDS.1780
   MetaNetX MNXR69371

148. Lysophospholipase L2 (2-acylglycerophosphoethanolamine, n-C18:1) (LPLIPAL2E181), EC 3.1.1.5
   2-Acyl-sn-glycero-3-phosphoethanolamine (n-C18:1) + Water => sn-Glycero-3-phosphoethanolamine + proton + octadecenoate (n-C18:1)  (cytosol)
   Genes: ERR2230104.contigs.RAST.CDS.1780
   MetaNetX MNXR94220

149. Lysophospholipase L2 (2-acylglycerophosphoglycerol, n-C12:0) (LPLIPAL2G120), EC 3.1.1.5
   2-Acyl-sn-glycero-3-phosphoglycerol (n-C12:0) + Water => laurate + Glycerophosphoglycerol + proton  (cytosol)
   Genes: ERR2230104.contigs.RAST.CDS.1780
   MetaNetX MNXR94221

150. Lysophospholipase L2 (2-acylglycerophosphoglycerol, n-C14:0) (LPLIPAL2G140), EC 3.1.1.5
   2-Acyl-sn-glycero-3-phosphoglycerol (n-C14:0) + Water => Glycerophosphoglycerol + proton + tetradecanoate (n-C14:0)  (cytosol)
   Genes: ERR2230104.contigs.RAST.CDS.1780
   MetaNetX MNXR94222

151. Lysophospholipase L2 (2-acylglycerophosphoglycerol, n-C14:1) (LPLIPAL2G141), EC 3.1.1.5
   2-Acyl-sn-glycero-3-phosphoglycerol (n-C14:1) + Water => Glycerophosphoglycerol + proton + tetradecenoate (n-C14:1)  (cytosol)
   Genes: ERR2230104.contigs.RAST.CDS.1780
   MetaNetX MNXR94223

152. Lysophospholipase L2 (2-acylglycerophosphoglycerol, n-C16:0) (LPLIPAL2G160), EC 3.1.1.5
   2-Acyl-sn-glycero-3-phosphoglycerol (n-C16:0) + Water => Glycerophosphoglycerol + proton + Hexadecanoate (n-C16:0)  (cytosol)
   Genes: ERR2230104.contigs.RAST.CDS.1780
   MetaNetX MNXR94224

153. Lysophospholipase L2 (2-acylglycerophosphoglycerol, n-C16:1) (LPLIPAL2G161), EC 3.1.1.5
   2-Acyl-sn-glycero-3-phosphoglycerol (n-C16:1) + Water => Glycerophosphoglycerol + proton + Hexadecenoate (n-C16:1)  (cytosol)
   Genes: ERR2230104.contigs.RAST.CDS.1780
   MetaNetX MNXR94225

154. Lysophospholipase L2 (2-acylglycerophosphoglycerol, n-C18:0) (LPLIPAL2G180), EC 3.1.1.5
   2-Acyl-sn-glycero-3-phosphoglycerol (n-C18:0) + Water => Glycerophosphoglycerol + proton + octadecanoate (n-C18:0)  (cytosol)
   Genes: ERR2230104.contigs.RAST.CDS.1780
   MetaNetX MNXR94226

155. Lysophospholipase L2 (2-acylglycerophosphoglycerol, n-C18:1) (LPLIPAL2G181), EC 3.1.1.5
   2-Acyl-sn-glycero-3-phosphoglycerol (n-C18:1) + Water => Glycerophosphoglycerol + proton + octadecenoate (n-C18:1)  (cytosol)
   Genes: ERR2230104.contigs.RAST.CDS.1780
   MetaNetX MNXR94227